Citric Acid Cycle in Schlesneria paludicola DSM 18645
Subsystem of EMBL GEMs Schlesneria paludicola DSM 18645, a genome-scale metabolic model of Schlesneria paludicola DSM 18645. It holds 10 reactions and 13 genes.
The model file names no subsystems; reactions are grouped by the subsystem or pathway that their identifiers have in BiGG, VMH, KEGG or MetaCyc, so a group may be only a fragment of its pathway.

1. Oxoglutarate dehydrogenase (dihydrolipoamide S-succinyltransferase), EC 2.3.1.61
   CoA + S Succinyldihydrolipoamide => Succinyl-CoA + Dihydrolipoamide  (cytosol)
   Genes: WP_010582636.1

2. Succinyl-CoA synthetase (ADP-forming), EC 6.2.1.5
   ATP + CoA + Succinate <=> ADP + Phosphate + Succinyl-CoA  (cytosol)
   Genes: WP_010588289.1 and WP_010588290.1

3. 2-Oxogluterate dehydrogenase, EC 2.3.1.61
   2-Oxoglutarate + CoA + NAD+ => CO2 + NADH + Succinyl-CoA  (cytosol)
   Genes: (WP_010582446.1 and WP_010582636.1 and WP_010582637.1) or (WP_010582635.1 and WP_010582636.1 and WP_010582637.1)

4. Fumarase, EC 4.2.1.2
   Fumarate + H2O <=> L-Malate  (cytosol)
   Genes: WP_010587439.1

5. Malate dehydrogenase, EC 1.1.1.37
   L-Malate + NAD+ <=> H+ + NADH + Oxaloacetate  (cytosol)
   Genes: WP_010582293.1 or WP_010584982.1 or WP_029246677.1

6. Citrate synthase, EC 2.3.3.3
   Acetyl-CoA + H2O + Oxaloacetate => Citrate + CoA + H+  (cytosol)
   Genes: WP_010585098.1

7. Aconitase, EC 4.2.1.3
   Citrate <=> Isocitrate  (cytosol)
   Genes: WP_010588057.1

8. Aconitase (half-reaction B, Isocitrate hydro-lyase), EC 4.2.1.3
   Cis-Aconitate + H2O <=> Isocitrate  (cytosol)
   Genes: WP_010588057.1

9. Aconitase (half-reaction A, Citrate hydro-lyase), EC 4.2.1.3
   Citrate <=> Cis-Aconitate + H2O  (cytosol)
   Genes: WP_010588057.1

10. Succinate dehydrogenase, EC 1.3.5.1
   FADH2 + Fumarate => FAD + Succinate  (cytosol)
   Genes: WP_010585320.1